One subsystem of SRR9275386.asm1 (Gibbons-Lab/2021_microbiome_course_data), a genome-scale metabolic model of an organism or community that the file does not name: 5 reactions and 5 genes.
The model file names no subsystems; reactions are grouped by the subsystem or pathway that their identifiers have in BiGG, VMH, KEGG or MetaCyc, so a group may be only a fragment of its pathway.

1. Dihydropyrimidinase (5,6-dihydrouracil), EC 3.5.2.2
   5,6-dihydrouracil + H2O => N-Carbamoyl-beta-alanine + H+  (cytosol)
   Genes: k141_104_30 or k141_211_12

2. Dihydropyrimidinase (dihydrothymine), EC 3.5.2.2
   5,6-Dihydrothymine + H2O => 3-Ureidoisobutyrate + H+  (cytosol)
   Genes: k141_104_30

3. Beta-ureidopropionase (D-3-amino-isobutanoate forming)
   3-Ureidoisobutyrate + H2O + 2 H+ => D-3-Amino-isobutanoate + CO2 + Ammonium  (cytosol)
   Genes: k141_177_19

4. Dihydrouracil dehydrogenase (NADP), EC 1.3.1.2
   5,6-dihydrouracil + Nicotinamide adenine dinucleotide phosphate <=> H+ + Nicotinamide adenine dinucleotide phosphate - reduced + Uracil  (cytosol)
   Genes: k141_145_84 or (k141_145_84 and k141_183_24)

5. Dihydrothymin dehydrogenase (NADP), EC 1.3.1.2
   5,6-Dihydrothymine + Nicotinamide adenine dinucleotide phosphate <=> H+ + Nicotinamide adenine dinucleotide phosphate - reduced + Thymine  (cytosol)
   Genes: k141_145_84 or (k141_145_84 and k141_183_24)

Subsystem: Pyrimidine catabolism